One subsystem of blankName (bioengtaltech/eciYali5-GEM), a genome-scale metabolic model of Yarrowia lipolytica CLIB122: 25 reactions and 9 genes.

1. acetyl-CoA carboxylase
   ATP + bicarbonate + acetyl-CoA + 5.19298e-05 prot_Q6C416 + 0.000193762 prot_Q6CC91 → H+_p+1 + ADP + malonyl-CoA + phosphate  (cytoplasm)
   Genes: YALI0C11407g and YALI0E30591g

2. acetyl-Coa carboxylase
   bicarbonate [mitochondrion] + ATP [mitochondrion] + acetyl-CoA [mitochondrion] + 2.31741 prot_Q6CC91 [cytoplasm] → ADP [mitochondrion] + malonyl-CoA [mitochondrion] + H+_p+1 [mitochondrion] + phosphate [mitochondrion]
   Genes: YALI0C11407g

3. malonyl-CoA-ACP transacylase
   ACP1 [mitochondrion] + malonyl-CoA [mitochondrion] + 0.390526 prot_Q6BZV1 [cytoplasm] + 0.107641 prot_Q6C926 [cytoplasm] + 0.368364 prot_Q6CBE4 [cytoplasm] + 0.311795 prot_Q6CGI2 [cytoplasm] → CoA [mitochondrion] + carboxyacetyl-ACP [mitochondrion]
   Genes: YALI0F30679g and YALI0A19096g and YALI0C19624g and YALI0D14850g

4. B-ketoacyl-ACP synthase (acetoacetyl-ACP)
   acetyl-ACP [mitochondrion] + H+_p+1 [mitochondrion] + carboxyacetyl-ACP [mitochondrion] + 258.186 prot_Q6BZV1 [cytoplasm] + 71.1643 prot_Q6C926 [cytoplasm] → acetoacetyl-ACP [mitochondrion] + ACP1 [mitochondrion] + CO2 [mitochondrion]
   Genes: YALI0F30679g and YALI0D14850g

5. 3-oxoacyl-ACP reductase (3-hydroxybutanoyl-ACP)
   acetoacetyl-ACP [mitochondrion] + NADPH [mitochondrion] + H+_p+1 [mitochondrion] + 0.503837 prot_Q6BZY3 [cytoplasm] → 3-hydroxybutanoyl-ACP [mitochondrion] + NADP(+) [mitochondrion]
   Genes: YALI0F29975g

6. 3-hydroxyacyl-thioester dehydratase (trans-but-2-enoyl-ACP)
   3-hydroxybutanoyl-ACP [mitochondrion] + 0.64957 prot_Q6CGI2 [cytoplasm] → trans-but-2-enoyl-ACP [mitochondrion] + H2O [mitochondrion]
   Genes: YALI0A19096g

7. 3-hydroxyacyl-thioester dehydratase (trans-but-2-enoyl-ACP) (reversible)
   trans-but-2-enoyl-ACP [mitochondrion] + H2O [mitochondrion] + 0.64957 prot_Q6CGI2 [cytoplasm] → 3-hydroxybutanoyl-ACP [mitochondrion]
   Genes: YALI0A19096g

8. enoyl-ACP reductase (butanoyl-ACP)
   trans-but-2-enoyl-ACP [mitochondrion] + NADPH [mitochondrion] + H+_p+1 [mitochondrion] + 0.297302 prot_Q6CBE4 [cytoplasm] → butanoyl-ACP [mitochondrion] + NADP(+) [mitochondrion]
   Genes: YALI0C19624g

9. B-ketoacyl-ACP synthase (3-oxo-hexanoyl-ACP)
   butanoyl-ACP [mitochondrion] + H+_p+1 [mitochondrion] + carboxyacetyl-ACP [mitochondrion] + 258.186 prot_Q6BZV1 [cytoplasm] + 71.1643 prot_Q6C926 [cytoplasm] → 3-oxo-hexanoyl-ACP [mitochondrion] + ACP1 [mitochondrion] + CO2 [mitochondrion]
   Genes: YALI0F30679g and YALI0D14850g

10. 3-oxoacyl-ACP reductase (3-hydroxyhexanoyl-ACP)
   3-oxo-hexanoyl-ACP [mitochondrion] + NADPH [mitochondrion] + H+_p+1 [mitochondrion] + 0.503837 prot_Q6BZY3 [cytoplasm] → 3-hydroxyhexanoyl-ACP [mitochondrion] + NADP(+) [mitochondrion]
   Genes: YALI0F29975g

11. 3-hydroxyacyl-thioester dehydratase (trans-hex-2-enoyl-ACP)
   3-hydroxyhexanoyl-ACP [mitochondrion] + 0.64957 prot_Q6CGI2 [cytoplasm] → trans-hex-2-enoyl-ACP [mitochondrion] + H2O [mitochondrion]
   Genes: YALI0A19096g

12. 3-hydroxyacyl-thioester dehydratase (trans-hex-2-enoyl-ACP) (reversible)
   trans-hex-2-enoyl-ACP [mitochondrion] + H2O [mitochondrion] + 0.64957 prot_Q6CGI2 [cytoplasm] → 3-hydroxyhexanoyl-ACP [mitochondrion]
   Genes: YALI0A19096g

13. enoyl-ACP reductase (hexanoyl-ACP)
   trans-hex-2-enoyl-ACP [mitochondrion] + NADPH [mitochondrion] + H+_p+1 [mitochondrion] + 0.297302 prot_Q6CBE4 [cytoplasm] → hexanoyl-ACP [mitochondrion] + NADP(+) [mitochondrion]
   Genes: YALI0C19624g

14. B-ketoacyl-ACP synthase (3-oxo-octanoyl-ACP)
   hexanoyl-ACP [mitochondrion] + H+_p+1 [mitochondrion] + carboxyacetyl-ACP [mitochondrion] + 258.186 prot_Q6BZV1 [cytoplasm] + 71.1643 prot_Q6C926 [cytoplasm] → 3-oxo-octanoyl-ACP [mitochondrion] + ACP1 [mitochondrion] + CO2 [mitochondrion]
   Genes: YALI0F30679g and YALI0D14850g

15. 3-oxoacyl-ACP reductase (3-hydroxyoctanoyl-ACP)
   3-oxo-octanoyl-ACP [mitochondrion] + NADPH [mitochondrion] + H+_p+1 [mitochondrion] + 0.503837 prot_Q6BZY3 [cytoplasm] → 3-hydroxyoctanoyl-ACP [mitochondrion] + NADP(+) [mitochondrion]
   Genes: YALI0F29975g

16. 3-hydroxyacyl-thioester dehydratase (trans-oct-2-enoyl-ACP)
   3-hydroxyoctanoyl-ACP [mitochondrion] + 0.64957 prot_Q6CGI2 [cytoplasm] → trans-oct-2-enoyl-ACP [mitochondrion] + H2O [mitochondrion]
   Genes: YALI0A19096g

17. 3-hydroxyacyl-thioester dehydratase (trans-oct-2-enoyl-ACP) (reversible)
   trans-oct-2-enoyl-ACP [mitochondrion] + H2O [mitochondrion] + 0.64957 prot_Q6CGI2 [cytoplasm] → 3-hydroxyoctanoyl-ACP [mitochondrion]
   Genes: YALI0A19096g

18. enoyl-ACP reductase (octanoyl-ACP)
   trans-oct-2-enoyl-ACP [mitochondrion] + NADPH [mitochondrion] + H+_p+1 [mitochondrion] + 0.297302 prot_Q6CBE4 [cytoplasm] → octanoyl-ACP [mitochondrion] + NADP(+) [mitochondrion]
   Genes: YALI0C19624g

19. malonyl-CoA-ACP transacylase
   ACP1 [mitochondrion] + malonyl-CoA [mitochondrion] + 0.0751472 prot_Q6BZY3 [cytoplasm] + 0.0922972 prot_Q6C5F2 [cytoplasm] + 0.0400806 prot_Q6C7X2 [cytoplasm] → CoA [mitochondrion] + carboxyacetyl-ACP [mitochondrion]
   Genes: YALI0D24629g and YALI0F29975g and YALI0E18590g

20. malonyl-CoA-ACP transacylase (reversible)
   CoA [mitochondrion] + carboxyacetyl-ACP [mitochondrion] + 0.177422 prot_Q6BZV1 [cytoplasm] + 0.0489032 prot_Q6C926 [cytoplasm] + 0.167354 prot_Q6CBE4 [cytoplasm] + 0.141653 prot_Q6CGI2 [cytoplasm] → ACP1 [mitochondrion] + malonyl-CoA [mitochondrion]
   Genes: YALI0F30679g and YALI0A19096g and YALI0C19624g and YALI0D14850g

21. acetyl-CoA ACP transacylase
   ACP1 [mitochondrion] + acetyl-CoA [mitochondrion] + 0.286798 prot_Q6BZV1 [cytoplasm] + 0.0790509 prot_Q6C926 [cytoplasm] + 0.270523 prot_Q6CBE4 [cytoplasm] + 0.228979 prot_Q6CGI2 [cytoplasm] → acetyl-ACP [mitochondrion] + CoA [mitochondrion]
   Genes: YALI0F30679g and YALI0A19096g and YALI0C19624g and YALI0D14850g

22. acetyl-CoA ACP transacylase (reversible)
   acetyl-ACP [mitochondrion] + CoA [mitochondrion] + 0.177422 prot_Q6BZV1 [cytoplasm] + 0.0489032 prot_Q6C926 [cytoplasm] + 0.167354 prot_Q6CBE4 [cytoplasm] + 0.141653 prot_Q6CGI2 [cytoplasm] → ACP1 [mitochondrion] + acetyl-CoA [mitochondrion]
   Genes: YALI0F30679g and YALI0A19096g and YALI0C19624g and YALI0D14850g

23. acetyl-CoA ACP transacylase
   ACP1 [mitochondrion] + acetyl-CoA [mitochondrion] + 0.392951 prot_Q6BZY3 [cytoplasm] + 0.48263 prot_Q6C5F2 [cytoplasm] + 0.209585 prot_Q6C7X2 [cytoplasm] → acetyl-ACP [mitochondrion] + CoA [mitochondrion]
   Genes: YALI0D24629g and YALI0F29975g and YALI0E18590g

24. acetyl-CoA ACP transacylase (reversible)
   acetyl-ACP [mitochondrion] + CoA [mitochondrion] + 0.33431 prot_Q6BZY3 [cytoplasm] + 0.410606 prot_Q6C5F2 [cytoplasm] + 0.178308 prot_Q6C7X2 [cytoplasm] → ACP1 [mitochondrion] + acetyl-CoA [mitochondrion]
   Genes: YALI0D24629g and YALI0F29975g and YALI0E18590g

25. malonyl-CoA-ACP transacylase (reversible)
   CoA [mitochondrion] + carboxyacetyl-ACP [mitochondrion] + 0.33431 prot_Q6BZY3 [cytoplasm] + 0.410606 prot_Q6C5F2 [cytoplasm] + 0.178308 prot_Q6C7X2 [cytoplasm] → ACP1 [mitochondrion] + malonyl-CoA [mitochondrion]
   Genes: YALI0D24629g and YALI0F29975g and YALI0E18590g

Genes: YALI0C11407g, YALI0E30591g, YALI0F30679g, YALI0D14850g, YALI0F29975g, YALI0A19096g, YALI0C19624g, YALI0D24629g, YALI0E18590g

Subsystem: Fatty acid biosynthesis